Ubiquinone and other terpenoid-quinone biosynthesis in an organism or community that the file does not name
Subsystem of Terrisporobacter.1_gf (freiburgermsu/MSCommunity), a genome-scale metabolic model of an organism or community that the file does not name. It holds 11 reactions and 3 genes.
The model file names no subsystems; reactions are grouped by the subsystem or pathway that their identifiers have in BiGG, VMH, KEGG or MetaCyc, so a group may be only a fragment of its pathway.

reaction | equation | compartment | EC | gene rule | PMID
L-Tyrosine:2-oxoglutarate aminotransferase | 2-Oxoglutarate + L-Tyrosine <-> L-Glutamate + p-hydroxyphenylpyruvate | cytosol | 2.6.1.1, 2.6.1.5, 2.6.1.57 | a039c1ac15b3f4bc5cf1db8a5f1cc0fd_1841 or a039c1ac15b3f4bc5cf1db8a5f1cc0fd_533 or a039c1ac15b3f4bc5cf1db8a5f1cc0fd_2919 | -
rxn03397_c0 | 2-Octaprenyl-6-methoxy-1,4-benzoquinone + S-Adenosyl-L-methionine -> 2-Octaprenyl-3-methyl-6-methoxy-1,4-benzoquinone + S-Adenosyl-homocysteine + H+ | cytosol | 2.1.1.201 | - | -
2-Octaprenyl-3-methyl-6-methoxy-1,4-benzoquinone ,NADPH2:oxygen oxidoreductase | NADPH + O2 + H+ + 2-Octaprenyl-3-methyl-6-methoxy-1,4-benzoquinone -> H2O + NADP + 2-Octaprenyl-3-methyl-5-hydroxy-6-methoxy-1,4-benzoquinone | cytosol | 1.14.13.- | - | -
3-demethylubiquinone-9 3-o-methyltransferase | 2-Octaprenyl-3-methyl-5-hydroxy-6-methoxy-1,4-benzoquinone + S-Adenosyl-L-methionine -> S-Adenosyl-homocysteine + H+ + Ubiquinone-8 | cytosol | 2.1.1.64 | - | -
chorismate pyruvate-lyase (4-hydroxybenzoate-forming) | Chorismate -> Pyruvate + 4-Hydroxybenzoate | cytosol | 4.1.3.40 | - | -
all-trans-octaprenyl-diphosphate:4-hydroxybenzoate 3-octaprenyltransferase | 4-Hydroxybenzoate + Farnesylfarnesylgeraniol -> 3-Octaprenyl-4-hydroxybenzoate + PPi + H+ | cytosol | 2.5.1.-, 2.5.1.39 | - | -
3-octaprenyl-4-hydroxybenzoate carboxy-lyase | H+ + 3-Octaprenyl-4-hydroxybenzoate -> CO2 + 2-Octaprenylphenol | cytosol | 4.1.1.- | - | -
Chorismate hydroxymutase | Chorismate -> Isochorismate | cytosol | 5.4.4.2, 5.4.99.6 | - | -
(1R,6R)-6-hydroxy-2-succinylcyclohexa-2,4-diene-1-carboxylate hydrolyase (2-succinylbenzoate-forming) | SHCHC -> H2O + Succinylbenzoate | cytosol | 4.2.1.113 | - | -
O-Succinylbenzoate:CoA ligase (AMP-forming) | Succinylbenzoate + ATP + CoA -> PPi + AMP + H+ + Succinylbenzoyl-CoA | cytosol | 6.2.1.26 | - | -
S-adenosyl-L-methionine:3-(all-trans-octaprenyl)benzene-1,2-diol 2-O-methyltransferase | S-Adenosyl-L-methionine + 2-Octaprenyl-6-hydroxyphenol -> S-Adenosyl-homocysteine + H+ + 2-Octaprenyl-6-methoxyphenol | cytosol | 2.1.1.222 | - | -

Genes: a039c1ac15b3f4bc5cf1db8a5f1cc0fd_1841, a039c1ac15b3f4bc5cf1db8a5f1cc0fd_533, a039c1ac15b3f4bc5cf1db8a5f1cc0fd_2919